A KEGG organism pathway
Organism: Streptomyces sp. PBH53 (Prokaryotes > Bacteria > Actinomycetota > Streptomyces) (part 5 of 9)
Genes are placed on KEGG's reference pathway by orthology. The organism may not use every step.

## Reaction sequence 77 (genes listed for only part of it)
3. (S)-3-Hydroxy-3-methylglutaryl-CoA <=> Acetoacetate + Acetyl-CoA. Reaction R01360 (QR97_06925), as in step 8 of reaction sequence 58.
4. Acetoacetate <=> (R)-3-Hydroxybutanoate. (R)-3-Hydroxybutanoate + NAD+ <=> Acetoacetate + NADH + H+ (R01361, EC 1.1.1.30). Catalysed by 3-hydroxybutyrate dehydrogenase: QR97_32775.
5. From the product of step 3: Acetoacetate <=> Acetone. Reaction R01366. No gene is listed for this step.

## Reaction sequence 78 (genes listed for only part of it)
1. GTP <=> (8S)-3',8-Cyclo-7,8-dihydroguanosine 5'-triphosphate. GTP + S-Adenosyl-L-methionine + Reduced acceptor <=> (8S)-3',8-Cyclo-7,8-dihydroguanosine 5'-triphosphate + 5'-Deoxyadenosine + L-Methionine + Acceptor (R09394, EC 4.1.99.22). Catalysed by GTP 3',8-cyclase: QR97_19000, QR97_19010, QR97_29350.
2. (8S)-3',8-Cyclo-7,8-dihydroguanosine 5'-triphosphate <=> Precursor Z. (8S)-3',8-Cyclo-7,8-dihydroguanosine 5'-triphosphate + H2O <=> Precursor Z + Diphosphate (R11372, EC 4.6.1.17). Catalysed by cyclic pyranopterin monophosphate synthase: QR97_24355.
3. Precursor Z <=> Molybdopterin. Precursor Z + 2 Thiocarboxy-[sulfur-carrier protein] <=> Molybdopterin + 2 Sulfur-carrier protein (R09395, EC 2.8.1.12). Catalysed by molybdopterin synthase catalytic subunit: QR97_16250.
4. Molybdopterin <=> Adenylated molybdopterin. Reaction R09726. No gene is listed for this step.
5. Adenylated molybdopterin <=> Molybdoenzyme molybdenum cofactor. Adenylated molybdopterin + Molybdate <=> Molybdoenzyme molybdenum cofactor + AMP + H2O (R09735, EC 2.10.1.1). Catalysed by molybdopterin molybdotransferase: QR97_10800, QR97_24360.

## Reaction sequence 79 (genes listed for only part of it)
1. Betaine <=> N,N-Dimethylglycine. Reaction R13016. No gene is listed for this step.
2. N,N-Dimethylglycine <=> Sarcosine. N,N-Dimethylglycine + Tetrahydrofolate + Oxygen <=> Sarcosine + 5,10-Methylenetetrahydrofolate + Hydrogen peroxide (R01564, EC 1.5.3.10). Catalysed by dimethylglycine oxidase: QR97_30150.
3. Sarcosine <=> Glycine. Sarcosine + H2O + Oxygen <=> Glycine + Formaldehyde + Hydrogen peroxide (R00610, EC 1.5.3.1). Catalysed by sarcosine oxidase: QR97_30145.
4. Glycine <=> L-Serine. 5,10-Methylenetetrahydrofolate + Glycine + H2O <=> Tetrahydrofolate + L-Serine (R00945, EC 2.1.2.1). Catalysed by glycine hydroxymethyltransferase: QR97_08255, QR97_08865, QR97_14255.
5. L-Serine <=> Pyruvate. L-Serine <=> Pyruvate + Ammonia (R00220, EC 4.3.1.17, 4.3.1.19). Catalysed by L-serine dehydratase: QR97_08860; threonine dehydratase: QR97_16970, QR97_38350.

## Reaction sequence 80 (genes listed for only part of it)
1. L-Glutamate + L-Cysteine <=> gamma-L-Glutamyl-L-cysteine. ATP + L-Glutamate + L-Cysteine <=> ADP + Orthophosphate + gamma-L-Glutamyl-L-cysteine (R00894, EC 6.3.2.2). Catalysed by glutamate---cysteine ligase: QR97_34245; glutamate---cysteine ligase / carboxylate-amine ligase: QR97_35845, QR97_36795, QR97_39260.
2. New starting compound: L-Histidine <=> Hercynine. L-Histidine + 3 S-Adenosyl-L-methionine + H+ <=> Hercynine + 3 S-Adenosyl-L-homocysteine (R01169, EC 2.1.1.44). Catalysed by L-histidine Nalpha-methyltransferase: QR97_34260.
3. gamma-L-Glutamyl-L-cysteine + Hercynine <=> gamma-L-Glutamyl-S-(hercyn-2-yl)-L-cysteine S-oxide. Hercynine + gamma-L-Glutamyl-L-cysteine + Oxygen <=> gamma-L-Glutamyl-S-(hercyn-2-yl)-L-cysteine S-oxide + H2O (R11013, EC 1.14.99.50). Catalysed by gamma-glutamyl hercynylcysteine S-oxide synthase: QR97_34250.
4. gamma-L-Glutamyl-S-(hercyn-2-yl)-L-cysteine S-oxide <=> S-(Hercyn-2-yl)-L-cysteine S-oxide. gamma-L-Glutamyl-S-(hercyn-2-yl)-L-cysteine S-oxide + H2O <=> S-(Hercyn-2-yl)-L-cysteine S-oxide + L-Glutamate (R11021, EC 3.5.1.118). Catalysed by gamma-glutamyl hercynylcysteine S-oxide hydrolase: QR97_34255.
5. S-(Hercyn-2-yl)-L-cysteine S-oxide <=> Ergothioneine. Reaction R11023. No gene is listed for this step.

## Reaction sequence 81
1. Chorismate <=> Prephenate (R01715, EC 5.4.99.5). Catalysed by chorismate mutase: QR97_26650; chorismate mutase: QR97_25015; chorismate mutase: QR97_10610.
2. Prephenate <=> Phenylpyruvate. Prephenate <=> Phenylpyruvate + H2O + CO2 (R01373, EC 4.2.1.51). Catalysed by prephenate dehydratase: QR97_03900.
3. Phenylpyruvate <=> L-Phenylalanine. L-Phenylalanine + 2-Oxoglutarate <=> Phenylpyruvate + L-Glutamate (R00694, EC 2.6.1.1, 2.6.1.9). Catalysed by aspartate aminotransferase: QR97_06130, QR97_19380; histidinol-phosphate aminotransferase: QR97_03995, QR97_26430, QR97_36925.

## Reaction sequence 82 (genes listed for only part of it)
1. L-2-Aminoadipate <=> LysW-gamma-L-alpha-aminoadipate. L-2-Aminoadipate + alpha-Aminoadipate carrier protein LysW + ATP <=> LysW-gamma-L-alpha-aminoadipate + ADP + Orthophosphate (R09775, EC 6.3.2.43). Catalysed by [lysine-biosynthesis-protein LysW]---L-2-aminoadipate ligase: QR97_19335.
2. LysW-gamma-L-alpha-aminoadipate <=> LysW-gamma-L-alpha-aminoadipyl 6-phosphate. LysW-gamma-L-alpha-aminoadipate + ATP <=> LysW-gamma-L-alpha-aminoadipyl 6-phosphate + ADP (R09776, EC 2.7.2.17). Catalysed by [amino group carrier protein]-L-2-aminoadipate/L-glutamate 6-kinase: QR97_19345.
3. LysW-gamma-L-alpha-aminoadipyl 6-phosphate <=> LysW-gamma-L-alpha-aminoadipate 6-semialdehyde. LysW-gamma-L-alpha-aminoadipyl 6-phosphate + NADPH + H+ <=> LysW-gamma-L-alpha-aminoadipate 6-semialdehyde + NADP+ + Orthophosphate (R09777, EC 1.2.1.103). Catalysed by [amino group carrier protein]-6-phospho-L-2-aminoadipate/5-phospho-L-glutamate reductase: QR97_19340.
4. LysW-gamma-L-alpha-aminoadipate 6-semialdehyde <=> LysW-gamma-L-lysine. Reaction R09778. No gene is listed for this step.
5. LysW-gamma-L-lysine <=> L-Lysine. Reaction R09779. No gene is listed for this step.

## Reaction sequence 83 (genes listed for only part of it)
1. Sedoheptulose 7-phosphate <=> D-glycero-beta-D-manno-Heptose 7-phosphate (R05645, EC 5.3.1.28). Catalysed by D-sedoheptulose 7-phosphate isomerase: QR97_28555.
2. D-glycero-beta-D-manno-Heptose 7-phosphate <=> D-glycero-beta-D-manno-Heptose 1,7-bisphosphate. ATP + D-glycero-beta-D-manno-Heptose 7-phosphate <=> ADP + D-glycero-beta-D-manno-Heptose 1,7-bisphosphate (R05646, EC 2.7.1.167). Catalysed by D-beta-D-heptose 7-phosphate kinase / D-beta-D-heptose 1-phosphate adenosyltransferase: QR97_28550.
3. D-glycero-beta-D-manno-Heptose 1,7-bisphosphate <=> D-glycero-beta-D-manno-Heptose 1-phosphate. Reaction R05647. No gene is listed for this step.
4. D-glycero-beta-D-manno-Heptose 1-phosphate <=> ADP-D-glycero-beta-D-manno-heptose. ATP + D-glycero-beta-D-manno-Heptose 1-phosphate <=> Diphosphate + ADP-D-glycero-beta-D-manno-heptose (R05644, EC 2.7.7.70). Catalysed by D-beta-D-heptose 7-phosphate kinase / D-beta-D-heptose 1-phosphate adenosyltransferase: QR97_28550.
5. ADP-D-glycero-beta-D-manno-heptose <=> ADP-L-glycero-beta-D-manno-heptose. Reaction R05176. No gene is listed for this step.

## Reaction sequence 84 (genes listed for only part of it)
1. Tetrahydrofolate <=> 5,10-Methylenetetrahydrofolate. Reaction R00945 (QR97_08255, QR97_08865, QR97_14255), as in step 4 of reaction sequence 79.
2. 5,10-Methylenetetrahydrofolate <=> 5,10-Methenyltetrahydrofolate. 5,10-Methylenetetrahydrofolate + NADP+ <=> 5,10-Methenyltetrahydrofolate + NADPH (R01220, EC 1.5.1.5). Catalysed by methylenetetrahydrofolate dehydrogenase (NADP+) / methenyltetrahydrofolate cyclohydrolase: QR97_24850, QR97_33420.
3. 5,10-Methenyltetrahydrofolate <=> 10-Formyltetrahydrofolate. 5,10-Methenyltetrahydrofolate + H2O <=> 10-Formyltetrahydrofolate + H+ (R01655, EC 3.5.4.9). Catalysed by methylenetetrahydrofolate dehydrogenase (NADP+) / methenyltetrahydrofolate cyclohydrolase: QR97_24850, QR97_33420.
4. 10-Formyltetrahydrofolate <=> Tetrahydrofolate. Reaction R00943. No gene is listed for this step.

## Reaction sequence 85 (genes listed for only part of it)
1. L-Histidine <=> Urocanate. L-Histidine <=> Urocanate + Ammonia (R01168, EC 4.3.1.3). Catalysed by histidine ammonia-lyase: QR97_16870, QR97_22665.
2. Urocanate <=> 4-Imidazolone-5-propanoate. 4-Imidazolone-5-propanoate <=> Urocanate + H2O (R02914, EC 4.2.1.49). Catalysed by urocanate hydratase: QR97_09955.
3. 4-Imidazolone-5-propanoate <=> N-Formimino-L-glutamate. 4-Imidazolone-5-propanoate + H2O <=> N-Formimino-L-glutamate (R02288, EC 3.5.2.7). Catalysed by imidazolonepropionase: QR97_09940.
4. N-Formimino-L-glutamate <=> N-Formyl-L-glutamate. Reaction R02286. No gene is listed for this step.
5. N-Formyl-L-glutamate <=> L-Glutamate. Reaction R00525. No gene is listed for this step.

## Reaction sequence 86 (genes listed for only part of it)
1. Octaketide bicyclic intermediate <=> (S)-Chiral alcohol. Reaction R09306. No gene is listed for this step.
2. (S)-Chiral alcohol <=> (S)-Hemiketal. Reaction R09307. No gene is listed for this step.
3. (S)-Hemiketal <=> (S)-DNPA. (S)-Hemiketal <=> (S)-DNPA + H2O (R09308, EC 4.2.1.-). Catalysed by actinorhodin biosynthesis protein ActVIA: QR97_20360.
4. (S)-DNPA <=> 6-Deoxydihydrokalafungin. Reaction R06695. No gene is listed for this step.
5. 6-Deoxydihydrokalafungin => Dihydrokalafungin. 6-Deoxydihydrokalafungin + Reduced FMN + Oxygen <=> Dihydrokalafungin + FMN + H2O (R09314, EC 1.14.14.-). Catalysed by two-component flavin-dependent monooxygenase: QR97_37450. Then: Reduced FMN + NAD+ <=> FMN + NADH + H+ (R05705, EC 1.5.1.-). Catalysed by flavin reductase ActVB: QR97_20440. Then: 6-Deoxydihydrokalafungin + Oxygen <=> Dihydrokalafungin + H2O (R06696). No gene is listed for this reaction.

## Reaction sequence 87 (genes listed for only part of it)
1. Pyruvate <=> (R)-2-Methylmalate. Reaction R07399. No gene is listed for this step.
2. (R)-2-Methylmalate <=> 2-Methylmaleate. (R)-2-Methylmalate <=> 2-Methylmaleate + H2O (R03896, EC 4.2.1.35). Catalysed by 3-isopropylmalate/(R)-2-methylmalate dehydratase large subunit: QR97_09375; 3-isopropylmalate/(R)-2-methylmalate dehydratase small subunit: QR97_09380.
3. 2-Methylmaleate <=> D-erythro-3-Methylmalate. 2-Methylmaleate + H2O <=> D-erythro-3-Methylmalate (R03898, EC 4.2.1.35). Catalysed by 3-isopropylmalate/(R)-2-methylmalate dehydratase large subunit: QR97_09375; 3-isopropylmalate/(R)-2-methylmalate dehydratase small subunit: QR97_09380.
4. D-erythro-3-Methylmalate <=> 2-Oxobutanoate. 2-Oxobutanoate + CO2 + NADH + H+ <=> D-erythro-3-Methylmalate + NAD+ (R00994, EC 1.1.1.85). Catalysed by 3-isopropylmalate dehydrogenase: QR97_09165.

## Reaction sequence 88 (genes listed for only part of it)
1. GMP <=> Guanosine. GMP + H2O <=> Guanosine + Orthophosphate (R01227, EC 3.1.3.5). Catalysed by 5'-nucleotidase: QR97_18220; 5'-nucleotidase: QR97_07220.
2. Guanosine <=> Guanine. Guanosine + Orthophosphate <=> Guanine + alpha-D-Ribose 1-phosphate (R02147, EC 2.4.2.1). Catalysed by purine-nucleoside phosphorylase: QR97_05525; purine-nucleoside/S-methyl-5'-thioadenosine phosphorylase / adenosine deaminase: QR97_26275.
3. Guanine <=> Xanthine. Reaction R01676. No gene is listed for this step.
4. Xanthine <=> Urate. Reaction R02103 (QR97_34450, QR97_36625, QR97_34455, QR97_36630, QR97_34460, QR97_36635), as in step 1 of reaction sequence 19.

## Reaction sequence 89 (genes listed for only part of it)
1. 5-(2-Hydroxyethyl)-4-methylthiazole <=> 4-Methyl-5-(2-phosphooxyethyl)thiazole. Reaction R04448. No gene is listed for this step.
2. New starting compound: 4-Amino-5-hydroxymethyl-2-methylpyrimidine <=> 4-Amino-2-methyl-5-(phosphooxymethyl)pyrimidine. ATP + 4-Amino-5-hydroxymethyl-2-methylpyrimidine <=> ADP + 4-Amino-2-methyl-5-(phosphooxymethyl)pyrimidine (R03471, EC 2.7.1.49). Catalysed by hydroxymethylpyrimidine/phosphomethylpyrimidine kinase: QR97_09435.
3. 4-Amino-2-methyl-5-(phosphooxymethyl)pyrimidine <=> 4-Amino-5-hydroxymethyl-2-methylpyrimidine diphosphate. Reaction R04509 (QR97_09435), as in step 7 of reaction sequence 69.
4. 4-Amino-5-hydroxymethyl-2-methylpyrimidine diphosphate + 4-Methyl-5-(2-phosphooxyethyl)thiazole <=> Thiamin monophosphate. 4-Amino-5-hydroxymethyl-2-methylpyrimidine diphosphate + 4-Methyl-5-(2-phosphooxyethyl)thiazole <=> Diphosphate + Thiamin monophosphate (R03223, EC 2.5.1.3). Catalysed by thiamine-phosphate pyrophosphorylase: QR97_27850.

## Reaction sequence 90 (genes listed for only part of it)
1. UDP-N-acetyl-alpha-D-glucosamine <=> UDP-N-acetyl-2-amino-2-deoxy-D-glucuronate. UDP-N-acetyl-alpha-D-glucosamine + 2 NAD+ + H2O <=> UDP-N-acetyl-2-amino-2-deoxy-D-glucuronate + 2 NADH + 2 H+ (R00421, EC 1.1.1.136). Catalysed by UDP-N-acetyl-D-glucosamine dehydrogenase: QR97_05630, QR97_07515, QR97_33805.
2. UDP-N-acetyl-2-amino-2-deoxy-D-glucuronate <=> UDP-N-acetyl-D-galactosaminuronic acid (R08706, EC 5.1.3.45). Catalysed by UDP-N-acetylglucosamine/UDP-N-acetyl-alpha-D-glucosaminouronate 4-epimerase: QR97_33810.
3. From the substrate of step 1: UDP-N-acetyl-alpha-D-glucosamine <=> UDP-N-acetyl-D-galactosamine (R00418, EC 5.1.3.7). Catalysed by UDP-N-acetylglucosamine/UDP-N-acetyl-alpha-D-glucosaminouronate 4-epimerase: QR97_33810.
4. UDP-N-acetyl-D-galactosamine <=> UDP-N-acetyl-D-galactosaminuronic acid. Reaction R06894. No gene is listed for this step.

## Reaction sequence 91
1. Nitrate <=> Nitrite. Nitrite + Acceptor + H2O <=> Nitrate + Reduced acceptor (R00798, EC 1.7.99.-). Catalysed by assimilatory nitrate reductase electron transfer subunit: QR97_07740; assimilatory nitrate reductase catalytic subunit: QR97_07695.
2. Nitrite <=> Ammonia. Ammonia + 3 NAD+ + 2 H2O <=> Nitrite + 3 NADH + 3 H+ (R00787, EC 1.7.1.15). Catalysed by nitrite reductase (NADH) large subunit: QR97_07745; nitrite reductase (NADH) small subunit: QR97_07750.

## Reaction sequence 92 (genes listed for only part of it)
1. Toluene <=> Benzyl alcohol. Reaction R02550. No gene is listed for this step.
2. Benzyl alcohol <=> Benzaldehyde. Benzyl alcohol + NAD+ <=> Benzaldehyde + NADH + H+ (R01763, EC 1.1.1.90). Catalysed by aryl-alcohol dehydrogenase: QR97_36535.
3. Benzaldehyde <=> Benzoate. Benzaldehyde + NAD+ + H2O <=> Benzoate + NADH + H+ (R01419, EC 1.2.1.28). Catalysed by benzaldehyde dehydrogenase (NAD): QR97_12075.

## Reaction sequence 93
1. Starch <=> D-Glucose 1-phosphate. Starch + Orthophosphate <=> Amylose + D-Glucose 1-phosphate (R02111, EC 2.4.1.1). Catalysed by glycogen phosphorylase: QR97_08665.
2. D-Glucose 1-phosphate <=> D-Glucose 6-phosphate (R08639, EC 5.4.2.2). Catalysed by phosphoglucomutase: QR97_36175.

## Reaction sequence 94 (genes listed for only part of it)
1. D-Glucose 1-phosphate <=> dTDP-glucose. dTTP + D-Glucose 1-phosphate <=> Diphosphate + dTDP-glucose (R02328, EC 2.7.7.24). Catalysed by glucose-1-phosphate thymidylyltransferase: QR97_38810.
2. dTDP-glucose <=> dTDP-4-oxo-6-deoxy-D-glucose. dTDP-glucose <=> dTDP-4-oxo-6-deoxy-D-glucose + H2O (R06513, EC 4.2.1.46). Catalysed by dTDP-glucose 4,6-dehydratase: QR97_28590.
3. dTDP-4-oxo-6-deoxy-D-glucose <=> dTDP-4-dehydro-beta-L-rhamnose. Reaction R06514. No gene is listed for this step.
4. dTDP-4-dehydro-beta-L-rhamnose <=> dTDP-L-rhamnose. Reaction R02777. No gene is listed for this step.

## Reaction sequence 95 (genes listed for only part of it)
1. Lycopene <=> gamma-Carotene (R05341, EC 5.5.1.19). Catalysed by lycopene beta-cyclase: QR97_36285.
2. gamma-Carotene <=> beta-Carotene (R03824, EC 5.5.1.19). Catalysed by lycopene beta-cyclase: QR97_36285.
3. beta-Carotene => beta-Cryptoxanthin. Reaction R07558. No gene is listed for this step.
4. beta-Cryptoxanthin => Zeaxanthin. Reaction R07559. No gene is listed for this step.

## Further reactions
- Acetoacetyl-[acp] <=> (3R)-3-Hydroxybutanoyl-[acyl-carrier protein]. (3R)-3-Hydroxybutanoyl-[acyl-carrier protein] + NADP+ <=> Acetoacetyl-[acp] + NADPH + H+ (R04533, EC 1.1.1.100). Catalysed by 3-oxoacyl-[acyl-carrier protein] reductase: QR97_00740, fabG (QR97_06595), QR97_19320, QR97_19940, QR97_20425, QR97_28055, QR97_29315, QR97_29400, QR97_30635, QR97_38120.
- Butyryl-[acp] + Malonyl-[acyl-carrier protein] <=> 3-Oxohexanoyl-[acp]. Butyryl-[acp] + Malonyl-[acyl-carrier protein] <=> 3-Oxohexanoyl-[acp] + CO2 + Acyl-carrier protein (R04952, EC 2.3.1.179). Catalysed by 3-oxoacyl-[acyl-carrier-protein] synthase II: QR97_05185.
- 3-Oxohexanoyl-[acp] <=> (3R)-3-Hydroxyhexanoyl-[acyl-carrier protein]. (3R)-3-Hydroxyhexanoyl-[acyl-carrier protein] + NADP+ <=> 3-Oxohexanoyl-[acp] + NADPH + H+ (R04953, EC 1.1.1.100). Catalysed by 3-oxoacyl-[acyl-carrier protein] reductase: QR97_00740, fabG, QR97_19320, QR97_19940, QR97_20425, QR97_28055, QR97_29315, QR97_29400, QR97_30635, QR97_38120.
- Hexanoyl-[acp] + Malonyl-[acyl-carrier protein] <=> 3-Oxooctanoyl-[acp]. Hexanoyl-[acp] + Malonyl-[acyl-carrier protein] <=> 3-Oxooctanoyl-[acp] + CO2 + Acyl-carrier protein (R04957, EC 2.3.1.179). Catalysed by 3-oxoacyl-[acyl-carrier-protein] synthase II: QR97_05185.
- 3-Oxooctanoyl-[acp] <=> (3R)-3-Hydroxyoctanoyl-[acyl-carrier protein]. (3R)-3-Hydroxyoctanoyl-[acyl-carrier protein] + NADP+ <=> 3-Oxooctanoyl-[acp] + NADPH + H+ (R04536, EC 1.1.1.100). Catalysed by 3-oxoacyl-[acyl-carrier protein] reductase: QR97_00740, fabG, QR97_19320, QR97_19940, QR97_20425, QR97_28055, QR97_29315, QR97_29400, QR97_30635, QR97_38120.
- Octanoyl-[acp] + Malonyl-[acyl-carrier protein] <=> 3-Oxodecanoyl-[acp]. Octanoyl-[acp] + Malonyl-[acyl-carrier protein] <=> 3-Oxodecanoyl-[acp] + CO2 + Acyl-carrier protein (R04960, EC 2.3.1.179). Catalysed by 3-oxoacyl-[acyl-carrier-protein] synthase II: QR97_05185.
- 3-Oxodecanoyl-[acp] <=> (3R)-3-Hydroxydecanoyl-[acyl-carrier protein]. (3R)-3-Hydroxydecanoyl-[acyl-carrier protein] + NADP+ <=> 3-Oxodecanoyl-[acp] + NADPH (R04534, EC 1.1.1.100). Catalysed by 3-oxoacyl-[acyl-carrier protein] reductase: QR97_00740, fabG, QR97_19320, QR97_19940, QR97_20425, QR97_28055, QR97_29315, QR97_29400, QR97_30635, QR97_38120.
- Decanoyl-[acp] + Malonyl-[acyl-carrier protein] <=> 3-Oxododecanoyl-[acp]. Decanoyl-[acp] + Malonyl-[acyl-carrier protein] <=> 3-Oxododecanoyl-[acp] + CO2 + Acyl-carrier protein (R04963, EC 2.3.1.179). Catalysed by 3-oxoacyl-[acyl-carrier-protein] synthase II: QR97_05185.
- 3-Oxododecanoyl-[acp] <=> (3R)-3-Hydroxydodecanoyl-[acyl-carrier protein]. (3R)-3-Hydroxydodecanoyl-[acyl-carrier protein] + NADP+ <=> 3-Oxododecanoyl-[acp] + NADPH + H+ (R04964, EC 1.1.1.100). Catalysed by 3-oxoacyl-[acyl-carrier protein] reductase: QR97_00740, fabG, QR97_19320, QR97_19940, QR97_20425, QR97_28055, QR97_29315, QR97_29400, QR97_30635, QR97_38120.
- Dodecanoyl-[acyl-carrier protein] + Malonyl-[acyl-carrier protein] <=> 3-Oxotetradecanoyl-[acp]. Dodecanoyl-[acyl-carrier protein] + Malonyl-[acyl-carrier protein] <=> 3-Oxotetradecanoyl-[acp] + CO2 + Acyl-carrier protein (R04726, EC 2.3.1.179). Catalysed by 3-oxoacyl-[acyl-carrier-protein] synthase II: QR97_05185.
- 3-Oxotetradecanoyl-[acp] <=> (3R)-3-Hydroxytetradecanoyl-[acyl-carrier protein]. (3R)-3-Hydroxytetradecanoyl-[acyl-carrier protein] + NADP+ <=> 3-Oxotetradecanoyl-[acp] + NADPH + H+ (R04566, EC 1.1.1.100). Catalysed by 3-oxoacyl-[acyl-carrier protein] reductase: QR97_00740, fabG, QR97_19320, QR97_19940, QR97_20425, QR97_28055, QR97_29315, QR97_29400, QR97_30635, QR97_38120.
- Tetradecanoyl-[acp] + Malonyl-[acyl-carrier protein] <=> 3-Oxohexadecanoyl-[acp]. Tetradecanoyl-[acp] + Malonyl-[acyl-carrier protein] <=> 3-Oxohexadecanoyl-[acp] + CO2 + Acyl-carrier protein (R04968, EC 2.3.1.179). Catalysed by 3-oxoacyl-[acyl-carrier-protein] synthase II: QR97_05185.
- 3-Oxohexadecanoyl-[acp] <=> (3R)-3-Hydroxypalmitoyl-[acyl-carrier protein]. (3R)-3-Hydroxypalmitoyl-[acyl-carrier protein] + NADP+ <=> 3-Oxohexadecanoyl-[acp] + NADPH + H+ (R04543, EC 1.1.1.100). Catalysed by 3-oxoacyl-[acyl-carrier protein] reductase: QR97_00740, fabG, QR97_19320, QR97_19940, QR97_20425, QR97_28055, QR97_29315, QR97_29400, QR97_30635, QR97_38120.
- (25R)-3alpha,7alpha,12alpha-Trihydroxy-5beta-cholestan-26-oyl-CoA <=> (25S)-3alpha,7alpha,12alpha-Trihydroxy-5beta-cholestan-26-oyl-CoA (R08734, EC 5.1.99.4). Catalysed by alpha-methylacyl-CoA racemase: QR97_18065.
- (25R)-3alpha,7alpha-Dihydroxy-5beta-cholestanoyl-CoA <=> (25S)-3alpha,7alpha-Dihydroxy-5beta-cholestanoyl-CoA (R08739, EC 5.1.99.4). Catalysed by alpha-methylacyl-CoA racemase: QR97_18065.
- 3-Oxopropanoate <=> 3-Hydroxypropanoate. 3-Hydroxypropanoate + NADP+ <=> 3-Oxopropanoate + NADPH + H+ (R09289, EC 1.1.1.-). Catalysed by 3-hydroxypropanoate dehydrogenase: QR97_04845, QR97_28035.
- 3-Hydroxypropionyl-CoA <=> Propenoyl-CoA. 3-Hydroxypropionyl-CoA <=> Propenoyl-CoA + H2O (R03045, EC 4.2.1.17). Catalysed by enoyl-CoA hydratase: QR97_08775; 3-hydroxyacyl-CoA dehydrogenase / enoyl-CoA hydratase / 3-hydroxybutyryl-CoA epimerase: QR97_18075.
- Long-chain trans-2-enoyl-[acyl-carrier protein] => Long-chain acyl-[acyl-carrier protein]. Long-chain acyl-[acyl-carrier protein] + NAD+ <=> Long-chain trans-2-enoyl-[acyl-carrier protein] + NADH + H+ (R13261, EC 1.3.1.118). Catalysed by meromycolic acid enoyl-[acyl-carrier protein] reductase: QR97_29310.
- Very-long-chain trans-2-enoyl-[acyl-carrier protein] => Very-long-chain acyl-[acyl-carrier protein]. Very-long-chain acyl-[acyl-carrier protein] + NAD+ <=> Very-long-chain trans-2-enoyl-[acyl-carrier protein] + NADH + H+ (R13265, EC 1.3.1.118). Catalysed by meromycolic acid enoyl-[acyl-carrier protein] reductase: QR97_29310.
- Ultra-long-chain mono-unsaturated trans-2-enoyl-[acyl-carrier protein] <=> Ultra-long-chain mono-unsaturated acyl-[acyl-carrier protein]. Ultra-long-chain mono-unsaturated acyl-[acyl-carrier protein] + NAD+ <=> Ultra-long-chain mono-unsaturated trans-2-enoyl-[acyl-carrier protein] + NADH + H+ (R13269, EC 1.3.1.118). Catalysed by meromycolic acid enoyl-[acyl-carrier protein] reductase: QR97_29310.
- Ultra-long-chain di-unsaturated trans-2-enoyl-[acyl-carrier protein] <=> Ultra-long-chain di-unsaturated acyl-[acyl-carrier protein]. Ultra-long-chain di-unsaturated acyl-[acyl-carrier protein] + NAD+ <=> Ultra-long-chain di-unsaturated trans-2-enoyl-[acyl-carrier protein] + NADH + H+ (R13273, EC 1.3.1.118). Catalysed by meromycolic acid enoyl-[acyl-carrier protein] reductase: QR97_29310.
- 3-Oxo-OPC8-CoA <=> OPC6-CoA. OPC6-CoA + Acetyl-CoA <=> CoA + 3-Oxo-OPC8-CoA (R07891, EC 2.3.1.16). Catalysed by acetyl-CoA acyltransferase: QR97_05445, QR97_22425, QR97_25295, QR97_26600.
- 3-Oxo-OPC6-CoA <=> OPC4-CoA. OPC4-CoA + Acetyl-CoA <=> CoA + 3-Oxo-OPC6-CoA (R07895, EC 2.3.1.16). Catalysed by acetyl-CoA acyltransferase: QR97_05445, QR97_22425, QR97_25295, QR97_26600.
- 3-Oxo-OPC4-CoA <=> (+)-7-Isojasmonic acid CoA. (+)-7-Isojasmonic acid CoA + Acetyl-CoA <=> CoA + 3-Oxo-OPC4-CoA (R07899, EC 2.3.1.16). Catalysed by acetyl-CoA acyltransferase: QR97_05445, QR97_22425, QR97_25295, QR97_26600.
- 2-Oxoglutarate + Acetyl-CoA <=> (R)-2-Hydroxybutane-1,2,4-tricarboxylate. Acetyl-CoA + H2O + 2-Oxoglutarate <=> (R)-2-Hydroxybutane-1,2,4-tricarboxylate + CoA (R00271, EC 2.3.3.14). Catalysed by homocitrate synthase NifV: QR97_19325.
- (2S)-Ethylmalonyl-CoA <=> (2R)-Ethylmalonyl-CoA (R09979, EC 5.1.99.1). Catalysed by methylmalonyl-CoA/ethylmalonyl-CoA epimerase: QR97_08435.
- (2R)-Ethylmalonyl-CoA <=> (2S)-Methylsuccinyl-CoA (R09292, EC 5.4.99.63). Catalysed by ethylmalonyl-CoA mutase: QR97_30515.
- D-Erythrose 4-phosphate + Glycerone phosphate <=> Sedoheptulose 1,7-bisphosphate. Sedoheptulose 1,7-bisphosphate <=> Glycerone phosphate + D-Erythrose 4-phosphate (R01829, EC 4.1.2.13). Catalysed by fructose-bisphosphate aldolase, class II: QR97_11700, QR97_32470.
- trans-Anhydromevalonate 5-phosphate <=> Isopentenyl phosphate. trans-Anhydromevalonate 5-phosphate <=> Isopentenyl phosphate + CO2 (R12895, EC 4.1.1.126). Catalysed by flavin prenyltransferase: QR97_17540.
- Chorismate <=> 2-Amino-2-deoxyisochorismate. 2-Amino-2-deoxyisochorismate + L-Glutamate <=> Chorismate + L-Glutamine (R08956, EC 2.6.1.86). Catalysed by 2-amino-4-deoxychorismate synthase: QR97_29080.
- Dolichyl phosphate D-mannose + [Protein]-L-serine <=> (Man)1 (Ser/Thr)1. Dolichyl phosphate D-mannose + [Protein]-L-serine <=> Dolichyl phosphate + G13027 (R07620, EC 2.4.1.109). Catalysed by dolichyl-phosphate-mannose-protein mannosyltransferase: QR97_24205.
- CTP + D-Ribitol 5-phosphate <=> CDP-ribitol. CTP + D-Ribitol 5-phosphate <=> Diphosphate + CDP-ribitol (R02921, EC 2.7.7.40). Catalysed by ribitol-5-phosphate 2-dehydrogenase (NADP+) / D-ribitol-5-phosphate cytidylyltransferase: QR97_12660.
- D-Glycerate <=> 2-Phospho-D-glycerate. D-Glycerate + ATP <=> 2-Phospho-D-glycerate + ADP (R08572, EC 2.7.1.165). Catalysed by glycerate 2-kinase: QR97_30545.
- N6-(L-1,3-Dicarboxypropyl)-L-lysine <=> L-Lysine. N6-(L-1,3-Dicarboxypropyl)-L-lysine + NAD+ + H2O <=> L-Lysine + 2-Oxoglutarate + NADH + H+ (R00715, EC 1.5.1.7). Catalysed by saccharopine dehydrogenase (NAD+, L-lysine forming): QR97_13725.
- Pretetramid <=> 6-Methylpretetramide. S-Adenosyl-L-methionine + Pretetramid <=> S-Adenosyl-L-homocysteine + 6-Methylpretetramide (R09189, EC 2.1.1.-). Catalysed by C-methyltransferase: QR97_02895, QR97_38770.
- 2-Phosphoglycolate <=> Glycolate. 2-Phosphoglycolate + H2O <=> Glycolate + Orthophosphate (R01334, EC 3.1.3.18). Catalysed by phosphoglycolate phosphatase: QR97_15510.
- Glycolate + Oxygen <=> Glyoxylate + Hydrogen peroxide (R00475, EC 1.1.3.15). Catalysed by glycolate dehydrogenase FAD-linked subunit: QR97_01155.
- Malonyl-[acp] methyl ester <=> 3-Ketoglutaryl-[acp] methyl ester. Malonyl-[acp] methyl ester + Malonyl-[acyl-carrier protein] <=> 3-Ketoglutaryl-[acp] methyl ester + CO2 + Acyl-carrier protein (R10115, EC 2.3.1.179). Catalysed by 3-oxoacyl-[acyl-carrier-protein] synthase II: QR97_05185.
- 3-Ketoglutaryl-[acp] methyl ester <=> 3-Hydroxyglutaryl-[acp] methyl ester. 3-Ketoglutaryl-[acp] methyl ester + NADPH + H+ <=> 3-Hydroxyglutaryl-[acp] methyl ester + NADP+ (R10116, EC 1.1.1.100). Catalysed by 3-oxoacyl-[acyl-carrier protein] reductase: QR97_00740, fabG, QR97_19320, QR97_19940, QR97_20425, QR97_28055, QR97_29315, QR97_29400, QR97_30635, QR97_38120.
- Glutaryl-[acp] methyl ester <=> 3-Ketopimeloyl-[acp] methyl ester. Glutaryl-[acp] methyl ester + Malonyl-[acyl-carrier protein] <=> 3-Ketopimeloyl-[acp] methyl ester + CO2 + Acyl-carrier protein (R10119, EC 2.3.1.179). Catalysed by 3-oxoacyl-[acyl-carrier-protein] synthase II: QR97_05185.
- 3-Ketopimeloyl-[acp] methyl ester <=> 3-Hydroxypimeloyl-[acp] methyl ester. 3-Ketopimeloyl-[acp] methyl ester + NADPH + H+ <=> 3-Hydroxypimeloyl-[acp] methyl ester + NADP+ (R10120, EC 1.1.1.100). Catalysed by 3-oxoacyl-[acyl-carrier protein] reductase: QR97_00740, fabG, QR97_19320, QR97_19940, QR97_20425, QR97_28055, QR97_29315, QR97_29400, QR97_30635, QR97_38120.
- D-Ribulose 1-phosphate <=> Glycerone phosphate. D-Ribulose 1-phosphate <=> Glycerone phosphate + Glycolaldehyde (R12696, EC 4.1.2.17). Catalysed by L-fuculose-phosphate aldolase: QR97_27730.
- Demethylmenaquinol <=> Menaquinol. Demethylmenaquinol + S-Adenosyl-L-methionine <=> Menaquinol + S-Adenosyl-L-homocysteine (R09736, EC 2.1.1.163). Catalysed by demethylmenaquinone methyltransferase / 2-methoxy-6-polyprenyl-1,4-benzoquinol methylase: QR97_06495.
- 4-Hydroxybenzoate + all-trans-Polyprenyl diphosphate <=> 4-Hydroxy-3-polyprenylbenzoate. all-trans-Polyprenyl diphosphate + 4-Hydroxybenzoate <=> 4-Hydroxy-3-polyprenylbenzoate + Diphosphate (R05000, EC 2.5.1.39). Catalysed by 4-hydroxybenzoate polyprenyltransferase: ubiA (QR97_17545).
- 4-Hydroxy-3-polyprenylbenzoate <=> 2-Polyprenylphenol. 2-Polyprenylphenol + CO2 <=> 4-Hydroxy-3-polyprenylbenzoate (R04985, EC 4.1.1.98). Catalysed by 4-hydroxy-3-polyprenylbenzoate decarboxylase: QR97_17550; flavin prenyltransferase: QR97_17540.
- 2-Methoxy-6-all-trans-polyprenyl-1,4-benzoquinol <=> 5-Methoxy-2-methyl-3-(all-trans-polyprenyl)benzene-1,4-diol. S-Adenosyl-L-methionine + 2-Methoxy-6-all-trans-polyprenyl-1,4-benzoquinol <=> S-Adenosyl-L-homocysteine + 5-Methoxy-2-methyl-3-(all-trans-polyprenyl)benzene-1,4-diol (R09737, EC 2.1.1.201). Catalysed by demethylmenaquinone methyltransferase / 2-methoxy-6-polyprenyl-1,4-benzoquinol methylase: QR97_06495.
- UDP-glucose <=> UDP-glucuronate. UDP-glucose + H2O + 2 NAD+ <=> UDP-glucuronate + 2 NADH + 2 H+ (R00286, EC 1.1.1.22). Catalysed by UDPglucose 6-dehydrogenase: QR97_00430, QR97_30395.
- D-Xylulose <=> D-Xylulose 5-phosphate. ATP + D-Xylulose <=> ADP + D-Xylulose 5-phosphate (R01639, EC 2.7.1.17). Catalysed by xylulokinase: QR97_07650, QR97_20595.
- trans-Cinnamate <=> cis-3-(3-Carboxyethenyl)-3,5-cyclohexadiene-1,2-diol. trans-Cinnamate + Oxygen + NADH + H+ <=> cis-3-(3-Carboxyethenyl)-3,5-cyclohexadiene-1,2-diol + NAD+ (R06783, EC 1.14.12.19). Catalysed by 3-phenylpropionate/trans-cinnamate dioxygenase ferredoxin reductase component: QR97_07675, QR97_27860; 3-phenylpropionate/trans-cinnamate dioxygenase ferredoxin component: QR97_27550, QR97_30170.
- 3,4-Dihydroxy-L-phenylalanine <=> 4,5-seco-Dopa. 3,4-Dihydroxy-L-phenylalanine + Oxygen <=> 4,5-seco-Dopa (R08836, EC 1.13.11.-). Catalysed by 4,5-DOPA dioxygenase extradiol: QR97_23190.
- (Z)-But-2-ene-1,2,3-tricarboxylate <=> (2S,3R)-3-Hydroxybutane-1,2,3-tricarboxylate. (2S,3R)-3-Hydroxybutane-1,2,3-tricarboxylate <=> (Z)-But-2-ene-1,2,3-tricarboxylate + H2O (R04425, EC 4.2.1.99). Catalysed by aconitate hydratase A / 2-methylisocitrate dehydratase: acnA.
- GDP-mannose <=> GDP-L-galactose (R00889, EC 5.1.3.18). Catalysed by GDP-D-mannose 3', 5'-epimerase: QR97_38985.
- L-Galactose <=> L-Galactono-1,4-lactone. L-Galactose + NAD+ <=> L-Galactono-1,4-lactone + NADH + H+ (R07675, EC 1.1.1.122). Catalysed by D-threo-aldose 1-dehydrogenase: QR97_00785, QR97_37910.
- Oxaloacetate <=> L-Aspartate. L-Aspartate + 2-Oxoglutarate <=> Oxaloacetate + L-Glutamate (R00355, EC 2.6.1.1). Catalysed by aspartate aminotransferase: QR97_06130, QR97_19380.
- Pyruvate <=> L-Alanine. L-Alanine + 2-Oxoglutarate <=> Pyruvate + L-Glutamate (R00258, EC 2.6.1.2). Catalysed by alanine-synthesizing transaminase: QR97_17065, QR97_32160.
- Deoxynogalonate <=> Nogalonate. Deoxynogalonate + Oxygen <=> Nogalonate + H2O (R09327, EC 1.13.12.22). Catalysed by deoxynogalonate / 12-deoxyaklanonic acid monooxygenase: QR97_38665.
- 12-Deoxyaklanonic acid <=> Aklanonate. 12-Deoxyaklanonic acid + Oxygen <=> Aklanonate + H2O (R06679, EC 1.13.12.-). Catalysed by deoxynogalonate / 12-deoxyaklanonic acid monooxygenase: QR97_38665.
- trans,trans-Farnesyl diphosphate <=> Pentalenene. trans,trans-Farnesyl diphosphate <=> Pentalenene + Diphosphate (R02305, EC 4.2.3.7). Catalysed by pentalenene synthase: QR97_33775.
- N-Acetyl-L-citrulline <=> L-Citrulline. N-Acetyl-L-citrulline + H2O <=> Acetate + L-Citrulline (R09107, EC 3.5.1.16). Catalysed by acetylornithine deacetylase: QR97_19560.
- Anthraniloyl-CoA <=> 2-Methylquinolin-4-ol. Anthraniloyl-CoA + 2 Malonyl-CoA <=> 2-Methylquinolin-4-ol + 3 CO2 + 3 CoA (R12049, EC 2.3.1.-). Catalysed by acyl carrier protein: QR97_05190, QR97_19790, QR97_25225, QR97_39290.
- Valienone 7-phosphate <=> Validone 7-phosphate (R11236). Catalysed by cyclitol reductase: QR97_23290.
- Indoleglycerol phosphate <=> Indole. Indoleglycerol phosphate <=> Indole + D-Glyceraldehyde 3-phosphate (R02340, EC 4.2.1.20). Catalysed by tryptophan synthase alpha chain: QR97_26510; tryptophan synthase beta chain: QR97_26505.
- Acetate <=> Acetyl-CoA. ATP + Acetate + CoA <=> AMP + Diphosphate + Acetyl-CoA (R00235, EC 6.2.1.1). Catalysed by acetyl-CoA synthetase: QR97_16600, QR97_27510.
- 2-Amino-3-carboxymuconate semialdehyde <=> 2-Aminomuconate semialdehyde. 2-Amino-3-carboxymuconate semialdehyde <=> 2-Aminomuconate semialdehyde + CO2 (R04323, EC 4.1.1.45). Catalysed by aminocarboxymuconate-semialdehyde decarboxylase: QR97_20500.

Name of this pathway: Metabolic pathways - Streptomyces sp. PBH53
KEGG pathway stpb01100
